One subsystem of modelKMX_hLF (edkerk/pcSecYeastSpecies), a genome-scale metabolic model of an organism or community that the file does not name: 21476 reactions and 269 genes (part 7 of 103).
The model file names no subsystems; reactions are grouped by the subsystem or pathway that their identifiers have in BiGG, VMH, KEGG or MetaCyc, so a group may be only a fragment of its pathway.

reaction | equation | compartment | EC | gene rule | PMID
KLMA 10684 M9 cycle accumulation sec acc kar2p complex | 80 H2O[endoplasmic reticulum] + 80 ATP [endoplasmic reticulum] + KLMA_10684_M9_misf2 [endoplasmic reticulum] => 80 H+[endoplasmic reticulum] + 80 phosphate [endoplasmic reticulum] + 80 ADP [endoplasmic reticulum] + KLMA_10684_M9_misfolding_acc [endoplasmic reticulum] | several | - | - | -
KLMA_10689_GPI_removal of the unsaturated acyl chain at the sn-2 position of diacylglycerol to form lyso-GPI_Per1p | H2O[endoplasmic reticulum] + KLMA_10689_GPI_G2 [endoplasmic reticulum] => oleate [endoplasmic reticulum] + KLMA_10689_GPI_G3 [endoplasmic reticulum] | several | - | - | -
KLMA_10689_GPI_C26 saturated acyl chain is transferred to the sn-2 position_Gup1p | hexacosanoyl-CoA [endoplasmic reticulum] + KLMA_10689_GPI_G3 [endoplasmic reticulum] => H+[endoplasmic reticulum] + coenzyme A[endoplasmic reticulum] + KLMA_10689_GPI_G4 [endoplasmic reticulum] | several | - | - | -
KLMA_10689_GPI_the lipid moiety is further changed to ceramide consisting of PHS with a hydroxy-C26 fatty acid_Cwh43p_Gpi7p_Mcd4p_complex | ceramide-3(C26) [endoplasmic reticulum] + KLMA_10689_GPI_G4 [endoplasmic reticulum] => 1,2-diacyl-sn-glycerol[endoplasmic reticulum] + KLMA_10689_GPI_G5 [endoplasmic reticulum] | several | - | - | -
KLMA_10689_GPI_removes a PEtN on the second mannose_Ted1p | H2O[endoplasmic reticulum] + KLMA_10689_GPI_G5 [endoplasmic reticulum] => O-phosphoethanolamine [endoplasmic reticulum] + KLMA_10689_GPI_G6 [endoplasmic reticulum] | several | - | - | -
KLMA_10689_GPI_G6_M9_ER demanosylation_s_ERAD3A_sec_Mns1p_complex | H2O[endoplasmic reticulum] + KLMA_10689_GPI_G6_M9_misf_G1 [endoplasmic reticulum] => D-mannose [endoplasmic reticulum] + KLMA_10689_GPI_G6_M9_misf_G2 [endoplasmic reticulum] | several | - | - | -
KLMA_10689_GPI_G6_M9_ERNG_FL_NG_Htm1p_Pdi1P complex ER demanosylation | H2O[endoplasmic reticulum] + KLMA_10689_GPI_G6_M9_misf_G2 [endoplasmic reticulum] => D-mannose [endoplasmic reticulum] + KLMA_10689_GPI_G6_M9_misf_G3 [endoplasmic reticulum] | several | - | - | -
KLMA 10689 GPI G6 M9 GPImisfoldII | H2O[endoplasmic reticulum] + KLMA_10689_GPI_G6_M9_misf_G3 [endoplasmic reticulum] => 6-O-2-O-alpha-D-mannosyl-(1-2)-{alpha-D-mannosyl-2-O-((2-aminoethyl)phosphoryl)-(1-2)-alpha-D-mannosyl-(1-6)-2-O-((2-aminoethyl)phosphoryl)-alpha-D-mannosyl-(1-4)-alpha-D-glucosaminyl}-O-inositol-P-ceramide C (C26) [endoplasmic reticulum] + KLMA_10689_GPI_G6_M9_misf_G4 [endoplasmic reticulum] | several | - | - | -
KLMA_30107_GPI_GPI transfer using sugar and lipid dispatched from misfolded GPI protein_GPIR_complex | 6-O-2-O-alpha-D-mannosyl-(1-2)-{alpha-D-mannosyl-2-O-((2-aminoethyl)phosphoryl)-(1-2)-alpha-D-mannosyl-(1-6)-2-O-((2-aminoethyl)phosphoryl)-alpha-D-mannosyl-(1-4)-alpha-D-glucosaminyl}-O-inositol-P-ceramide C (C26) [endoplasmic reticulum] + KLMA_30107 [endoplasmic reticulum] => H2O[endoplasmic reticulum] + KLMA_30107_GPI_G6 [endoplasmic reticulum] | several | - | - | -
KLMA_30107_GPI_G6_OG_EROG_Pmt2p_Pmt5p_Pmt1p_Pmt6p_Pmt4p_Pmt3p_complex ER O-glycosylation | 3 dolichyl D-mannosyl phosphate [endoplasmic reticulum] + KLMA_30107_GPI_G6 [endoplasmic reticulum] => 3 dolichyl phosphate[endoplasmic reticulum] + KLMA_30107_GPI_G6_OG_M1 [endoplasmic reticulum] | several | - | - | -
KLMA_30107_GPI_G6_OG_M1_ERNG_NG_OSTC_complex ER N-glycosylation | 2 Glucose(3)Mannose(9)GlucoseNAc(2)-PP-dolichol [endoplasmic reticulum] + KLMA_30107_GPI_G6_OG_M1 [endoplasmic reticulum] => 2 dolichyl phosphate[endoplasmic reticulum] + KLMA_30107_GPI_G6_OG_M1_G3M9 [endoplasmic reticulum] | several | - | - | -
KLMA_30107_GPI_G6_OG_M1_ERNG_FLI_NG_Cwh41p_complex ER Glycan trimming I | 2 H2O[endoplasmic reticulum] + KLMA_30107_GPI_G6_OG_M1_G3M9 [endoplasmic reticulum] => 2 D-glucose[endoplasmic reticulum] + KLMA_30107_GPI_G6_OG_M1_G2M9 [endoplasmic reticulum] | several | - | - | -
KLMA_30107_GPI_G6_OG_M1_ERNG_FLII_NG_Rot2p_complex ER Glycan trimming II | 2 H2O[endoplasmic reticulum] + KLMA_30107_GPI_G6_OG_M1_G2M9 [endoplasmic reticulum] => 2 D-glucose[endoplasmic reticulum] + KLMA_30107_GPI_G6_OG_M1_G1M9 [endoplasmic reticulum] | several | - | - | -
KLMA_30107_GPI_G6_OG_M1_ERNG_FLIII_NG_Rot2p_complex ER Glycan trimming III | 2 H2O[endoplasmic reticulum] + KLMA_30107_GPI_G6_OG_M1_G1M9 [endoplasmic reticulum] => 2 D-glucose[endoplasmic reticulum] + KLMA_30107_GPI_G6_OG_M1_M9 [endoplasmic reticulum] | several | - | - | -
KLMA_30107_GPI_G6_OG_M1_ERNG_FLIV_NG_Mns1p_complex ER demanosylation I | 2 H2O[endoplasmic reticulum] + KLMA_30107_GPI_G6_OG_M1_M9 [endoplasmic reticulum] => 2 D-mannose [endoplasmic reticulum] + KLMA_30107_GPI_G6_OG_M1_M8 [endoplasmic reticulum] | several | - | - | -
KLMA_30107_GPI_G6_OG_M1_M8_COPII_GPI_ERGL1C_sec_Sec12p_Sar1p_Sec23p_Sec24p_Emp24p_Erp1p_Erp2p_Erv25p_Bos1p_Bet1p_complex Pre budding complex forming for GPI-anchored proteins | H2O[endoplasmic reticulum] + GTP [endoplasmic reticulum] + KLMA_30107_GPI_G6_OG_M1_M8 [endoplasmic reticulum] => H+[endoplasmic reticulum] + GDP [endoplasmic reticulum] + phosphate [endoplasmic reticulum] + KLMA_30107_GPI_G6_OG_M1_M8_GPI_G1_COP [endoplasmic reticulum] | several | - | - | -
KLMA_30107_GPI_G6_OG_M1_M8_COPII_GPI_ERGLB_Sec13p_Sec31p_Sec16p_Sed4p_Sec5p_Sec17p COPII formation | KLMA_30107_GPI_G6_OG_M1_M8_GPI_G1_COP [endoplasmic reticulum] => KLMA 30107 GPI G6 OG M1 M8 GPI G2 COP [cytoplasm] | several | - | - | -
KLMA_30107_GPI_G6_OG_M1_M8_COPII_GPI_ERGLB_Ypt1p_Uso1p_bug1p_Bet3p_Bet5p_Trs20p_Trs23p_Trs31p_Trs33p COPII fusion | H2O [cytoplasm] + GTP [cytoplasm] + KLMA 30107 GPI G6 OG M1 M8 GPI G2 COP [cytoplasm] => H+ [cytoplasm] + phosphate [cytoplasm] + GDP [cytoplasm] + KLMA 30107 GPI G6 OG M1 M8[Golgi] [Golgi] | several | - | - | -
KLMA 30107 GPI G6 OG M1 M9 ERAD misfold sec Kar2p complex | 13 H2O[endoplasmic reticulum] + 13 ATP [endoplasmic reticulum] + KLMA_30107_GPI_G6_OG_M1_M9 [endoplasmic reticulum] => 13 H+[endoplasmic reticulum] + 13 phosphate [endoplasmic reticulum] + 13 ADP [endoplasmic reticulum] + KLMA_30107_GPI_G6_OG_M1_M9_misf [endoplasmic reticulum] | several | - | - | -
KLMA 10689 GPI G6 M9 cycle accumulation sec acc kar2p complex | 70 H2O[endoplasmic reticulum] + 70 ATP [endoplasmic reticulum] + KLMA_10689_GPI_G6_M9_misf2 [endoplasmic reticulum] => 70 H+[endoplasmic reticulum] + 70 phosphate [endoplasmic reticulum] + 70 ADP [endoplasmic reticulum] + KLMA_10689_GPI_G6_M9_misfolding_acc [endoplasmic reticulum] | several | - | - | -
KLMA 10707 OG M1 ERAD misfold sec Kar2p complex | 11 H2O[endoplasmic reticulum] + 11 ATP [endoplasmic reticulum] + KLMA_10707_OG_M1 [endoplasmic reticulum] => 11 H+[endoplasmic reticulum] + 11 phosphate [endoplasmic reticulum] + 11 ADP [endoplasmic reticulum] + KLMA_10707_OG_M1_misf [endoplasmic reticulum] | several | - | - | -
KLMA 10707 OG M1 cycle accumulation sec acc kar2p complex | 110 H2O[endoplasmic reticulum] + 110 ATP [endoplasmic reticulum] + KLMA_10707_OG_M1_misf2 [endoplasmic reticulum] => 110 H+[endoplasmic reticulum] + 110 phosphate [endoplasmic reticulum] + 110 ADP [endoplasmic reticulum] + KLMA_10707_OG_M1_misfolding_acc [endoplasmic reticulum] | several | - | - | -
KLMA_10707_OG_M1_COPII_TransM_ERGL1B_sec_Sec12p_Sar1p_Sec23p_Sec24p_Bet1p_Bos1p_complex Pre budding complex forming for soluble proteins | H2O[endoplasmic reticulum] + GTP [endoplasmic reticulum] + KLMA_10707_OG_M1 [endoplasmic reticulum] => H+[endoplasmic reticulum] + GDP [endoplasmic reticulum] + phosphate [endoplasmic reticulum] + KLMA_10707_OG_M1_COP_coated [endoplasmic reticulum] | several | - | - | -
KLMA_10707_OG_M1_COPII_common_ERGLA_Sec12p_Sar1p_Sec23p_Sec24p_Erv29p COPII formation | KLMA_10707_OG_M1_COP_coated [endoplasmic reticulum] => KLMA 10707 OG M1 COP coated [cytoplasm] | several | - | - | -
KLMA_10707_OG_M1_COPII_common_ERGLA_Ypt1p_Uso1p_bug1p_Bet3p_Bet5p_Trs20p_Trs23p_Trs31p_Trs33p COPII fusion | H2O [cytoplasm] + GTP [cytoplasm] + KLMA 10707 OG M1 COP coated [cytoplasm] => H+ [cytoplasm] + phosphate [cytoplasm] + GDP [cytoplasm] + KLMA 10707 OG M1[Golgi] [Golgi] | several | - | - | -
KLMA_10710_M9_ER demanosylation_s_ERAD3A_sec_Mns1p_complex | 5 H2O[endoplasmic reticulum] + KLMA_10710_M9_misf_G1 [endoplasmic reticulum] => 5 D-mannose [endoplasmic reticulum] + KLMA_10710_M9_misf_G2 [endoplasmic reticulum] | several | - | - | -
KLMA_10710_M9_ERNG_FL_NG_Htm1p_Pdi1P complex ER demanosylation | 5 H2O[endoplasmic reticulum] + KLMA_10710_M9_misf_G2 [endoplasmic reticulum] => 5 D-mannose [endoplasmic reticulum] + KLMA_10710_M9_misf_G3 [endoplasmic reticulum] | several | - | - | -
KLMA 10710 M9 cycle accumulation sec acc kar2p complex | 300 H2O[endoplasmic reticulum] + 300 ATP [endoplasmic reticulum] + KLMA_10710_M9_misf2 [endoplasmic reticulum] => 300 H+[endoplasmic reticulum] + 300 phosphate [endoplasmic reticulum] + 300 ADP [endoplasmic reticulum] + KLMA_10710_M9_misfolding_acc [endoplasmic reticulum] | several | - | - | -
KLMA 10717 ERAD misfold sec Kar2p complex | 4 H2O[endoplasmic reticulum] + 4 ATP [endoplasmic reticulum] + KLMA_10717 [endoplasmic reticulum] => 4 H+[endoplasmic reticulum] + 4 phosphate [endoplasmic reticulum] + 4 ADP [endoplasmic reticulum] + KLMA_10717_misf [endoplasmic reticulum] | several | - | - | -
KLMA 10717 cycle accumulation sec acc kar2p complex | 40 H2O[endoplasmic reticulum] + 40 ATP [endoplasmic reticulum] + KLMA_10717_misf2 [endoplasmic reticulum] => 40 H+[endoplasmic reticulum] + 40 phosphate [endoplasmic reticulum] + 40 ADP [endoplasmic reticulum] + KLMA_10717_misfolding_acc [endoplasmic reticulum] | several | - | - | -
KLMA_10717_COPII_TransM_ERGL1B_sec_Sec12p_Sar1p_Sec23p_Sec24p_Bet1p_Bos1p_complex Pre budding complex forming for soluble proteins | H2O[endoplasmic reticulum] + GTP [endoplasmic reticulum] + KLMA_10717 [endoplasmic reticulum] => H+[endoplasmic reticulum] + GDP [endoplasmic reticulum] + phosphate [endoplasmic reticulum] + KLMA_10717_COP_coated [endoplasmic reticulum] | several | - | - | -
KLMA_10717_COPII_common_ERGLA_Sec12p_Sar1p_Sec23p_Sec24p_Erv29p COPII formation | KLMA_10717_COP_coated [endoplasmic reticulum] => KLMA 10717 COP coated [cytoplasm] | several | - | - | -
KLMA_10717_COPII_common_ERGLA_Ypt1p_Uso1p_bug1p_Bet3p_Bet5p_Trs20p_Trs23p_Trs31p_Trs33p COPII fusion | H2O [cytoplasm] + GTP [cytoplasm] + KLMA 10717 COP coated [cytoplasm] => H+ [cytoplasm] + phosphate [cytoplasm] + GDP [cytoplasm] + KLMA_10717[Golgi] [Golgi] | several | - | - | -
KLMA 10739 ERAD misfold sec Kar2p complex | 11 H2O[endoplasmic reticulum] + 11 ATP [endoplasmic reticulum] + KLMA_10739 [endoplasmic reticulum] => 11 H+[endoplasmic reticulum] + 11 phosphate [endoplasmic reticulum] + 11 ADP [endoplasmic reticulum] + KLMA_10739_misf [endoplasmic reticulum] | several | - | - | -
KLMA 10739 cycle accumulation sec acc kar2p complex | 110 H2O[endoplasmic reticulum] + 110 ATP [endoplasmic reticulum] + KLMA_10739_misf2 [endoplasmic reticulum] => 110 H+[endoplasmic reticulum] + 110 phosphate [endoplasmic reticulum] + 110 ADP [endoplasmic reticulum] + KLMA_10739_misfolding_acc [endoplasmic reticulum] | several | - | - | -
KLMA_10739_COPII_TransM_ERGL1B_sec_Sec12p_Sar1p_Sec23p_Sec24p_Bet1p_Bos1p_complex Pre budding complex forming for soluble proteins | H2O[endoplasmic reticulum] + GTP [endoplasmic reticulum] + KLMA_10739 [endoplasmic reticulum] => H+[endoplasmic reticulum] + GDP [endoplasmic reticulum] + phosphate [endoplasmic reticulum] + KLMA_10739_COP_coated [endoplasmic reticulum] | several | - | - | -
KLMA_10739_COPII_common_ERGLA_Sec12p_Sar1p_Sec23p_Sec24p_Erv29p COPII formation | KLMA_10739_COP_coated [endoplasmic reticulum] => KLMA 10739 COP coated [cytoplasm] | several | - | - | -
KLMA_10739_COPII_common_ERGLA_Ypt1p_Uso1p_bug1p_Bet3p_Bet5p_Trs20p_Trs23p_Trs31p_Trs33p COPII fusion | H2O [cytoplasm] + GTP [cytoplasm] + KLMA 10739 COP coated [cytoplasm] => H+ [cytoplasm] + phosphate [cytoplasm] + GDP [cytoplasm] + KLMA_10739[Golgi] [Golgi] | several | - | - | -
KLMA_10762_M9_ER demanosylation_s_ERAD3A_sec_Mns1p_complex | 2 H2O[endoplasmic reticulum] + KLMA_10762_M9_misf_G1 [endoplasmic reticulum] => 2 D-mannose [endoplasmic reticulum] + KLMA_10762_M9_misf_G2 [endoplasmic reticulum] | several | - | - | -
KLMA_10762_M9_ERNG_FL_NG_Htm1p_Pdi1P complex ER demanosylation | 2 H2O[endoplasmic reticulum] + KLMA_10762_M9_misf_G2 [endoplasmic reticulum] => 2 D-mannose [endoplasmic reticulum] + KLMA_10762_M9_misf_G3 [endoplasmic reticulum] | several | - | - | -
KLMA 10762 M9 cycle accumulation sec acc kar2p complex | 70 H2O[endoplasmic reticulum] + 70 ATP [endoplasmic reticulum] + KLMA_10762_M9_misf2 [endoplasmic reticulum] => 70 H+[endoplasmic reticulum] + 70 phosphate [endoplasmic reticulum] + 70 ADP [endoplasmic reticulum] + KLMA_10762_M9_misfolding_acc [endoplasmic reticulum] | several | - | - | -
KLMA 10782 OG M1 ERAD misfold sec Kar2p complex | 8 H2O[endoplasmic reticulum] + 8 ATP [endoplasmic reticulum] + KLMA_10782_OG_M1 [endoplasmic reticulum] => 8 H+[endoplasmic reticulum] + 8 phosphate [endoplasmic reticulum] + 8 ADP [endoplasmic reticulum] + KLMA_10782_OG_M1_misf [endoplasmic reticulum] | several | - | - | -
KLMA 10782 OG M1 cycle accumulation sec acc kar2p complex | 80 H2O[endoplasmic reticulum] + 80 ATP [endoplasmic reticulum] + KLMA_10782_OG_M1_misf2 [endoplasmic reticulum] => 80 H+[endoplasmic reticulum] + 80 phosphate [endoplasmic reticulum] + 80 ADP [endoplasmic reticulum] + KLMA_10782_OG_M1_misfolding_acc [endoplasmic reticulum] | several | - | - | -
KLMA_10782_OG_M1_COPII_TransM_ERGL1B_sec_Sec12p_Sar1p_Sec23p_Sec24p_Bet1p_Bos1p_complex Pre budding complex forming for soluble proteins | H2O[endoplasmic reticulum] + GTP [endoplasmic reticulum] + KLMA_10782_OG_M1 [endoplasmic reticulum] => H+[endoplasmic reticulum] + GDP [endoplasmic reticulum] + phosphate [endoplasmic reticulum] + KLMA_10782_OG_M1_COP_coated [endoplasmic reticulum] | several | - | - | -
KLMA_10782_OG_M1_COPII_common_ERGLA_Sec12p_Sar1p_Sec23p_Sec24p_Erv29p COPII formation | KLMA_10782_OG_M1_COP_coated [endoplasmic reticulum] => KLMA 10782 OG M1 COP coated [cytoplasm] | several | - | - | -
KLMA_10782_OG_M1_COPII_common_ERGLA_Ypt1p_Uso1p_bug1p_Bet3p_Bet5p_Trs20p_Trs23p_Trs31p_Trs33p COPII fusion | H2O [cytoplasm] + GTP [cytoplasm] + KLMA 10782 OG M1 COP coated [cytoplasm] => H+ [cytoplasm] + phosphate [cytoplasm] + GDP [cytoplasm] + KLMA 10782 OG M1[Golgi] [Golgi] | several | - | - | -
KLMA_10787_DSB_PDI_BIP_NEFS_complex Formation of folding complex with Kar2ATP and disulfide bond formation | 11.725 H2O[endoplasmic reticulum] + 11.725 ATP [endoplasmic reticulum] + KLMA_10787 [endoplasmic reticulum] => 11.725 H+[endoplasmic reticulum] + 11.725 phosphate [endoplasmic reticulum] + 11.725 ADP [endoplasmic reticulum] + KLMA_10787_Kar2ATPcplx [endoplasmic reticulum] | several | - | - | -
KLMA 10788 ERAD misfold sec Kar2p complex | 11 H2O[endoplasmic reticulum] + 11 ATP [endoplasmic reticulum] + KLMA_10788 [endoplasmic reticulum] => 11 H+[endoplasmic reticulum] + 11 phosphate [endoplasmic reticulum] + 11 ADP [endoplasmic reticulum] + KLMA_10788_misf [endoplasmic reticulum] | several | - | - | -
KLMA 10788 cycle accumulation sec acc kar2p complex | 110 H2O[endoplasmic reticulum] + 110 ATP [endoplasmic reticulum] + KLMA_10788_misf2 [endoplasmic reticulum] => 110 H+[endoplasmic reticulum] + 110 phosphate [endoplasmic reticulum] + 110 ADP [endoplasmic reticulum] + KLMA_10788_misfolding_acc [endoplasmic reticulum] | several | - | - | -
KLMA_10788_COPII_TransM_ERGL1B_sec_Sec12p_Sar1p_Sec23p_Sec24p_Bet1p_Bos1p_complex Pre budding complex forming for soluble proteins | H2O[endoplasmic reticulum] + GTP [endoplasmic reticulum] + KLMA_10788 [endoplasmic reticulum] => H+[endoplasmic reticulum] + GDP [endoplasmic reticulum] + phosphate [endoplasmic reticulum] + KLMA_10788_COP_coated [endoplasmic reticulum] | several | - | - | -
KLMA_10788_COPII_common_ERGLA_Sec12p_Sar1p_Sec23p_Sec24p_Erv29p COPII formation | KLMA_10788_COP_coated [endoplasmic reticulum] => KLMA 10788 COP coated [cytoplasm] | several | - | - | -
KLMA_10788_COPII_common_ERGLA_Ypt1p_Uso1p_bug1p_Bet3p_Bet5p_Trs20p_Trs23p_Trs31p_Trs33p COPII fusion | H2O [cytoplasm] + GTP [cytoplasm] + KLMA 10788 COP coated [cytoplasm] => H+ [cytoplasm] + phosphate [cytoplasm] + GDP [cytoplasm] + KLMA_10788[Golgi] [Golgi] | several | - | - | -
KLMA 10789 ERAD misfold sec Kar2p complex | 15 H2O[endoplasmic reticulum] + 15 ATP [endoplasmic reticulum] + KLMA_10789 [endoplasmic reticulum] => 15 H+[endoplasmic reticulum] + 15 phosphate [endoplasmic reticulum] + 15 ADP [endoplasmic reticulum] + KLMA_10789_misf [endoplasmic reticulum] | several | - | - | -
KLMA 10789 cycle accumulation sec acc kar2p complex | 150 H2O[endoplasmic reticulum] + 150 ATP [endoplasmic reticulum] + KLMA_10789_misf2 [endoplasmic reticulum] => 150 H+[endoplasmic reticulum] + 150 phosphate [endoplasmic reticulum] + 150 ADP [endoplasmic reticulum] + KLMA_10789_misfolding_acc [endoplasmic reticulum] | several | - | - | -
KLMA_10789_COPII_TransM_ERGL1B_sec_Sec12p_Sar1p_Sec23p_Sec24p_Bet1p_Bos1p_complex Pre budding complex forming for soluble proteins | H2O[endoplasmic reticulum] + GTP [endoplasmic reticulum] + KLMA_10789 [endoplasmic reticulum] => H+[endoplasmic reticulum] + GDP [endoplasmic reticulum] + phosphate [endoplasmic reticulum] + KLMA_10789_COP_coated [endoplasmic reticulum] | several | - | - | -
KLMA_10789_COPII_common_ERGLA_Sec12p_Sar1p_Sec23p_Sec24p_Erv29p COPII formation | KLMA_10789_COP_coated [endoplasmic reticulum] => KLMA 10789 COP coated [cytoplasm] | several | - | - | -
KLMA_10789_COPII_common_ERGLA_Ypt1p_Uso1p_bug1p_Bet3p_Bet5p_Trs20p_Trs23p_Trs31p_Trs33p COPII fusion | H2O [cytoplasm] + GTP [cytoplasm] + KLMA 10789 COP coated [cytoplasm] => H+ [cytoplasm] + phosphate [cytoplasm] + GDP [cytoplasm] + KLMA_10789[Golgi] [Golgi] | several | - | - | -
KLMA_10811_M9_ER demanosylation_s_ERAD3A_sec_Mns1p_complex | 3 H2O[endoplasmic reticulum] + KLMA_10811_M9_misf_G1 [endoplasmic reticulum] => 3 D-mannose [endoplasmic reticulum] + KLMA_10811_M9_misf_G2 [endoplasmic reticulum] | several | - | - | -
KLMA_10811_M9_ERNG_FL_NG_Htm1p_Pdi1P complex ER demanosylation | 3 H2O[endoplasmic reticulum] + KLMA_10811_M9_misf_G2 [endoplasmic reticulum] => 3 D-mannose [endoplasmic reticulum] + KLMA_10811_M9_misf_G3 [endoplasmic reticulum] | several | - | - | -
KLMA 10811 M9 cycle accumulation sec acc kar2p complex | 50 H2O[endoplasmic reticulum] + 50 ATP [endoplasmic reticulum] + KLMA_10811_M9_misf2 [endoplasmic reticulum] => 50 H+[endoplasmic reticulum] + 50 phosphate [endoplasmic reticulum] + 50 ADP [endoplasmic reticulum] + KLMA_10811_M9_misfolding_acc [endoplasmic reticulum] | several | - | - | -
KLMA_10831_M9_ER demanosylation_s_ERAD3A_sec_Mns1p_complex | 5 H2O[endoplasmic reticulum] + KLMA_10831_M9_misf_G1 [endoplasmic reticulum] => 5 D-mannose [endoplasmic reticulum] + KLMA_10831_M9_misf_G2 [endoplasmic reticulum] | several | - | - | -
KLMA_10831_M9_ERNG_FL_NG_Htm1p_Pdi1P complex ER demanosylation | 5 H2O[endoplasmic reticulum] + KLMA_10831_M9_misf_G2 [endoplasmic reticulum] => 5 D-mannose [endoplasmic reticulum] + KLMA_10831_M9_misf_G3 [endoplasmic reticulum] | several | - | - | -
KLMA 10831 M9 cycle accumulation sec acc kar2p complex | 140 H2O[endoplasmic reticulum] + 140 ATP [endoplasmic reticulum] + KLMA_10831_M9_misf2 [endoplasmic reticulum] => 140 H+[endoplasmic reticulum] + 140 phosphate [endoplasmic reticulum] + 140 ADP [endoplasmic reticulum] + KLMA_10831_M9_misfolding_acc [endoplasmic reticulum] | several | - | - | -
KLMA_10834_DSB_PDI_BIP_NEFS_complex Formation of folding complex with Kar2ATP and disulfide bond formation | 12.05 H2O[endoplasmic reticulum] + 12.05 ATP [endoplasmic reticulum] + KLMA_10834 [endoplasmic reticulum] => 12.05 H+[endoplasmic reticulum] + 12.05 phosphate [endoplasmic reticulum] + 12.05 ADP [endoplasmic reticulum] + KLMA_10834_Kar2ATPcplx [endoplasmic reticulum] | several | - | - | -
KLMA 10836 ERAD misfold sec Kar2p complex | 13 H2O[endoplasmic reticulum] + 13 ATP [endoplasmic reticulum] + KLMA_10836 [endoplasmic reticulum] => 13 H+[endoplasmic reticulum] + 13 phosphate [endoplasmic reticulum] + 13 ADP [endoplasmic reticulum] + KLMA_10836_misf [endoplasmic reticulum] | several | - | - | -
KLMA 10836 cycle accumulation sec acc kar2p complex | 130 H2O[endoplasmic reticulum] + 130 ATP [endoplasmic reticulum] + KLMA_10836_misf2 [endoplasmic reticulum] => 130 H+[endoplasmic reticulum] + 130 phosphate [endoplasmic reticulum] + 130 ADP [endoplasmic reticulum] + KLMA_10836_misfolding_acc [endoplasmic reticulum] | several | - | - | -
KLMA_10836_COPII_TransM_ERGL1B_sec_Sec12p_Sar1p_Sec23p_Sec24p_Bet1p_Bos1p_complex Pre budding complex forming for soluble proteins | H2O[endoplasmic reticulum] + GTP [endoplasmic reticulum] + KLMA_10836 [endoplasmic reticulum] => H+[endoplasmic reticulum] + GDP [endoplasmic reticulum] + phosphate [endoplasmic reticulum] + KLMA_10836_COP_coated [endoplasmic reticulum] | several | - | - | -
KLMA_10836_COPII_common_ERGLA_Sec12p_Sar1p_Sec23p_Sec24p_Erv29p COPII formation | KLMA_10836_COP_coated [endoplasmic reticulum] => KLMA 10836 COP coated [cytoplasm] | several | - | - | -
KLMA_10836_COPII_common_ERGLA_Ypt1p_Uso1p_bug1p_Bet3p_Bet5p_Trs20p_Trs23p_Trs31p_Trs33p COPII fusion | H2O [cytoplasm] + GTP [cytoplasm] + KLMA 10836 COP coated [cytoplasm] => H+ [cytoplasm] + phosphate [cytoplasm] + GDP [cytoplasm] + KLMA_10836[Golgi] [Golgi] | several | - | - | -
KLMA 20004 ERAD misfold sec Kar2p complex | 20 H2O[endoplasmic reticulum] + 20 ATP [endoplasmic reticulum] + KLMA_20004 [endoplasmic reticulum] => 20 H+[endoplasmic reticulum] + 20 phosphate [endoplasmic reticulum] + 20 ADP [endoplasmic reticulum] + KLMA_20004_misf [endoplasmic reticulum] | several | - | - | -
KLMA 20004 cycle accumulation sec acc kar2p complex | 200 H2O[endoplasmic reticulum] + 200 ATP [endoplasmic reticulum] + KLMA_20004_misf2 [endoplasmic reticulum] => 200 H+[endoplasmic reticulum] + 200 phosphate [endoplasmic reticulum] + 200 ADP [endoplasmic reticulum] + KLMA_20004_misfolding_acc [endoplasmic reticulum] | several | - | - | -
KLMA_20004_COPII_TransM_ERGL1B_sec_Sec12p_Sar1p_Sec23p_Sec24p_Bet1p_Bos1p_complex Pre budding complex forming for soluble proteins | H2O[endoplasmic reticulum] + GTP [endoplasmic reticulum] + KLMA_20004 [endoplasmic reticulum] => H+[endoplasmic reticulum] + GDP [endoplasmic reticulum] + phosphate [endoplasmic reticulum] + KLMA_20004_COP_coated [endoplasmic reticulum] | several | - | - | -
KLMA_20004_COPII_common_ERGLA_Sec12p_Sar1p_Sec23p_Sec24p_Erv29p COPII formation | KLMA_20004_COP_coated [endoplasmic reticulum] => KLMA 20004 COP coated [cytoplasm] | several | - | - | -
KLMA_20004_COPII_common_ERGLA_Ypt1p_Uso1p_bug1p_Bet3p_Bet5p_Trs20p_Trs23p_Trs31p_Trs33p COPII fusion | H2O [cytoplasm] + GTP [cytoplasm] + KLMA 20004 COP coated [cytoplasm] => H+ [cytoplasm] + phosphate [cytoplasm] + GDP [cytoplasm] + KLMA_20004[Golgi] [Golgi] | several | - | - | -
KLMA_20008_OG_M1_M9_ER demanosylation_s_ERAD3A_sec_Mns1p_complex | 3 H2O[endoplasmic reticulum] + KLMA_20008_OG_M1_M9_misf_G1 [endoplasmic reticulum] => 3 D-mannose [endoplasmic reticulum] + KLMA_20008_OG_M1_M9_misf_G2 [endoplasmic reticulum] | several | - | - | -
KLMA_20008_OG_M1_M9_ERNG_FL_NG_Htm1p_Pdi1P complex ER demanosylation | 3 H2O[endoplasmic reticulum] + KLMA_20008_OG_M1_M9_misf_G2 [endoplasmic reticulum] => 3 D-mannose [endoplasmic reticulum] + KLMA_20008_OG_M1_M9_misf_G3 [endoplasmic reticulum] | several | - | - | -
KLMA 20008 OG M1 M9 cycle accumulation sec acc kar2p complex | 180 H2O[endoplasmic reticulum] + 180 ATP [endoplasmic reticulum] + KLMA_20008_OG_M1_M9_misf2 [endoplasmic reticulum] => 180 H+[endoplasmic reticulum] + 180 phosphate [endoplasmic reticulum] + 180 ADP [endoplasmic reticulum] + KLMA_20008_OG_M1_M9_misfolding_acc [endoplasmic reticulum] | several | - | - | -
KLMA 20009 ERAD misfold sec Kar2p complex | 7 H2O[endoplasmic reticulum] + 7 ATP [endoplasmic reticulum] + KLMA_20009 [endoplasmic reticulum] => 7 H+[endoplasmic reticulum] + 7 phosphate [endoplasmic reticulum] + 7 ADP [endoplasmic reticulum] + KLMA_20009_misf [endoplasmic reticulum] | several | - | - | -
KLMA 20009 cycle accumulation sec acc kar2p complex | 70 H2O[endoplasmic reticulum] + 70 ATP [endoplasmic reticulum] + KLMA_20009_misf2 [endoplasmic reticulum] => 70 H+[endoplasmic reticulum] + 70 phosphate [endoplasmic reticulum] + 70 ADP [endoplasmic reticulum] + KLMA_20009_misfolding_acc [endoplasmic reticulum] | several | - | - | -
KLMA_20009_COPII_TransM_ERGL1B_sec_Sec12p_Sar1p_Sec23p_Sec24p_Bet1p_Bos1p_complex Pre budding complex forming for soluble proteins | H2O[endoplasmic reticulum] + GTP [endoplasmic reticulum] + KLMA_20009 [endoplasmic reticulum] => H+[endoplasmic reticulum] + GDP [endoplasmic reticulum] + phosphate [endoplasmic reticulum] + KLMA_20009_COP_coated [endoplasmic reticulum] | several | - | - | -
KLMA_20009_COPII_common_ERGLA_Sec12p_Sar1p_Sec23p_Sec24p_Erv29p COPII formation | KLMA_20009_COP_coated [endoplasmic reticulum] => KLMA 20009 COP coated [cytoplasm] | several | - | - | -
KLMA_20009_COPII_common_ERGLA_Ypt1p_Uso1p_bug1p_Bet3p_Bet5p_Trs20p_Trs23p_Trs31p_Trs33p COPII fusion | H2O [cytoplasm] + GTP [cytoplasm] + KLMA 20009 COP coated [cytoplasm] => H+ [cytoplasm] + phosphate [cytoplasm] + GDP [cytoplasm] + KLMA_20009[Golgi] [Golgi] | several | - | - | -
KLMA 20033 ERAD misfold sec Kar2p complex | 12 H2O[endoplasmic reticulum] + 12 ATP [endoplasmic reticulum] + KLMA_20033 [endoplasmic reticulum] => 12 H+[endoplasmic reticulum] + 12 phosphate [endoplasmic reticulum] + 12 ADP [endoplasmic reticulum] + KLMA_20033_misf [endoplasmic reticulum] | several | - | - | -
KLMA 20033 cycle accumulation sec acc kar2p complex | 120 H2O[endoplasmic reticulum] + 120 ATP [endoplasmic reticulum] + KLMA_20033_misf2 [endoplasmic reticulum] => 120 H+[endoplasmic reticulum] + 120 phosphate [endoplasmic reticulum] + 120 ADP [endoplasmic reticulum] + KLMA_20033_misfolding_acc [endoplasmic reticulum] | several | - | - | -
KLMA_20033_COPII_TransM_ERGL1B_sec_Sec12p_Sar1p_Sec23p_Sec24p_Bet1p_Bos1p_complex Pre budding complex forming for soluble proteins | H2O[endoplasmic reticulum] + GTP [endoplasmic reticulum] + KLMA_20033 [endoplasmic reticulum] => H+[endoplasmic reticulum] + GDP [endoplasmic reticulum] + phosphate [endoplasmic reticulum] + KLMA_20033_COP_coated [endoplasmic reticulum] | several | - | - | -
KLMA_20033_COPII_common_ERGLA_Sec12p_Sar1p_Sec23p_Sec24p_Erv29p COPII formation | KLMA_20033_COP_coated [endoplasmic reticulum] => KLMA 20033 COP coated [cytoplasm] | several | - | - | -
KLMA_20033_COPII_common_ERGLA_Ypt1p_Uso1p_bug1p_Bet3p_Bet5p_Trs20p_Trs23p_Trs31p_Trs33p COPII fusion | H2O [cytoplasm] + GTP [cytoplasm] + KLMA 20033 COP coated [cytoplasm] => H+ [cytoplasm] + phosphate [cytoplasm] + GDP [cytoplasm] + KLMA_20033[Golgi] [Golgi] | several | - | - | -
KLMA 20048 ERAD misfold sec Kar2p complex | 19 H2O[endoplasmic reticulum] + 19 ATP [endoplasmic reticulum] + KLMA_20048 [endoplasmic reticulum] => 19 H+[endoplasmic reticulum] + 19 phosphate [endoplasmic reticulum] + 19 ADP [endoplasmic reticulum] + KLMA_20048_misf [endoplasmic reticulum] | several | - | - | -
KLMA_30124_GPI_GPI transfer using sugar and lipid dispatched from misfolded GPI protein_GPIR_complex | 6-O-2-O-alpha-D-mannosyl-(1-2)-{alpha-D-mannosyl-2-O-((2-aminoethyl)phosphoryl)-(1-2)-alpha-D-mannosyl-(1-6)-2-O-((2-aminoethyl)phosphoryl)-alpha-D-mannosyl-(1-4)-alpha-D-glucosaminyl}-O-inositol-P-ceramide C (C26) [endoplasmic reticulum] + KLMA_30124 [endoplasmic reticulum] => H2O[endoplasmic reticulum] + KLMA_30124_GPI_G6 [endoplasmic reticulum] | several | - | - | -
KLMA 30124 GPI G6 ERAD misfold sec Kar2p complex | 5 H2O[endoplasmic reticulum] + 5 ATP [endoplasmic reticulum] + KLMA_30124_GPI_G6 [endoplasmic reticulum] => 5 H+[endoplasmic reticulum] + 5 phosphate [endoplasmic reticulum] + 5 ADP [endoplasmic reticulum] + KLMA_30124_GPI_G6_misf [endoplasmic reticulum] | several | - | - | -
KLMA_30124_GPI_G6_COPII_GPI_ERGL1C_sec_Sec12p_Sar1p_Sec23p_Sec24p_Emp24p_Erp1p_Erp2p_Erv25p_Bos1p_Bet1p_complex Pre budding complex forming for GPI-anchored proteins | H2O[endoplasmic reticulum] + GTP [endoplasmic reticulum] + KLMA_30124_GPI_G6 [endoplasmic reticulum] => H+[endoplasmic reticulum] + GDP [endoplasmic reticulum] + phosphate [endoplasmic reticulum] + KLMA_30124_GPI_G6_GPI_G1_COP [endoplasmic reticulum] | several | - | - | -
KLMA_30124_GPI_G6_COPII_GPI_ERGLB_Sec13p_Sec31p_Sec16p_Sed4p_Sec5p_Sec17p COPII formation | KLMA_30124_GPI_G6_GPI_G1_COP [endoplasmic reticulum] => KLMA 30124 GPI G6 GPI G2 COP [cytoplasm] | several | - | - | -
KLMA_30124_GPI_G6_COPII_GPI_ERGLB_Ypt1p_Uso1p_bug1p_Bet3p_Bet5p_Trs20p_Trs23p_Trs31p_Trs33p COPII fusion | H2O [cytoplasm] + GTP [cytoplasm] + KLMA 30124 GPI G6 GPI G2 COP [cytoplasm] => H+ [cytoplasm] + phosphate [cytoplasm] + GDP [cytoplasm] + KLMA 30124 GPI G6[Golgi] [Golgi] | several | - | - | -
KLMA 20048 cycle accumulation sec acc kar2p complex | 190 H2O[endoplasmic reticulum] + 190 ATP [endoplasmic reticulum] + KLMA_20048_misf2 [endoplasmic reticulum] => 190 H+[endoplasmic reticulum] + 190 phosphate [endoplasmic reticulum] + 190 ADP [endoplasmic reticulum] + KLMA_20048_misfolding_acc [endoplasmic reticulum] | several | - | - | -
KLMA_20048_s_COPII_normal_ERGL1A_sec_Sec12p_Sar1p_Sec23p_Sec24p_Erv29p_Bet1p_Bos1p_complex Pre budding complex forming for soluble proteins | H2O[endoplasmic reticulum] + GTP [endoplasmic reticulum] + KLMA_20048 [endoplasmic reticulum] => H+[endoplasmic reticulum] + GDP [endoplasmic reticulum] + phosphate [endoplasmic reticulum] + KLMA_20048_COP_coated [endoplasmic reticulum] | several | - | - | -
KLMA_20048_COPII_common_ERGLA_Sec12p_Sar1p_Sec23p_Sec24p_Erv29p COPII formation | KLMA_20048_COP_coated [endoplasmic reticulum] => KLMA 20048 COP coated [cytoplasm] | several | - | - | -
KLMA_20048_COPII_common_ERGLA_Ypt1p_Uso1p_bug1p_Bet3p_Bet5p_Trs20p_Trs23p_Trs31p_Trs33p COPII fusion | H2O [cytoplasm] + GTP [cytoplasm] + KLMA 20048 COP coated [cytoplasm] => H+ [cytoplasm] + phosphate [cytoplasm] + GDP [cytoplasm] + KLMA_20048[Golgi] [Golgi] | several | - | - | -
KLMA_20085_GPI_removal of the unsaturated acyl chain at the sn-2 position of diacylglycerol to form lyso-GPI_Per1p | H2O[endoplasmic reticulum] + KLMA_20085_GPI_G2 [endoplasmic reticulum] => oleate [endoplasmic reticulum] + KLMA_20085_GPI_G3 [endoplasmic reticulum] | several | - | - | -
KLMA_20085_GPI_C26 saturated acyl chain is transferred to the sn-2 position_Gup1p | hexacosanoyl-CoA [endoplasmic reticulum] + KLMA_20085_GPI_G3 [endoplasmic reticulum] => H+[endoplasmic reticulum] + coenzyme A[endoplasmic reticulum] + KLMA_20085_GPI_G4 [endoplasmic reticulum] | several | - | - | -
KLMA_20085_GPI_the lipid moiety is further changed to ceramide consisting of PHS with a hydroxy-C26 fatty acid_Cwh43p_Gpi7p_Mcd4p_complex | ceramide-3(C26) [endoplasmic reticulum] + KLMA_20085_GPI_G4 [endoplasmic reticulum] => 1,2-diacyl-sn-glycerol[endoplasmic reticulum] + KLMA_20085_GPI_G5 [endoplasmic reticulum] | several | - | - | -
KLMA_20085_GPI_removes a PEtN on the second mannose_Ted1p | H2O[endoplasmic reticulum] + KLMA_20085_GPI_G5 [endoplasmic reticulum] => O-phosphoethanolamine [endoplasmic reticulum] + KLMA_20085_GPI_G6 [endoplasmic reticulum] | several | - | - | -
KLMA_20085_GPI_G6_M9_ER demanosylation_s_ERAD3A_sec_Mns1p_complex | H2O[endoplasmic reticulum] + KLMA_20085_GPI_G6_M9_misf_G1 [endoplasmic reticulum] => D-mannose [endoplasmic reticulum] + KLMA_20085_GPI_G6_M9_misf_G2 [endoplasmic reticulum] | several | - | - | -
KLMA_20085_GPI_G6_M9_ERNG_FL_NG_Htm1p_Pdi1P complex ER demanosylation | H2O[endoplasmic reticulum] + KLMA_20085_GPI_G6_M9_misf_G2 [endoplasmic reticulum] => D-mannose [endoplasmic reticulum] + KLMA_20085_GPI_G6_M9_misf_G3 [endoplasmic reticulum] | several | - | - | -
KLMA 20085 GPI G6 M9 GPImisfoldII | H2O[endoplasmic reticulum] + KLMA_20085_GPI_G6_M9_misf_G3 [endoplasmic reticulum] => 6-O-2-O-alpha-D-mannosyl-(1-2)-{alpha-D-mannosyl-2-O-((2-aminoethyl)phosphoryl)-(1-2)-alpha-D-mannosyl-(1-6)-2-O-((2-aminoethyl)phosphoryl)-alpha-D-mannosyl-(1-4)-alpha-D-glucosaminyl}-O-inositol-P-ceramide C (C26) [endoplasmic reticulum] + KLMA_20085_GPI_G6_M9_misf_G4 [endoplasmic reticulum] | several | - | - | -
KLMA_30164_GPI_GPI transfer using sugar and lipid dispatched from misfolded GPI protein_GPIR_complex | 6-O-2-O-alpha-D-mannosyl-(1-2)-{alpha-D-mannosyl-2-O-((2-aminoethyl)phosphoryl)-(1-2)-alpha-D-mannosyl-(1-6)-2-O-((2-aminoethyl)phosphoryl)-alpha-D-mannosyl-(1-4)-alpha-D-glucosaminyl}-O-inositol-P-ceramide C (C26) [endoplasmic reticulum] + KLMA_30164 [endoplasmic reticulum] => H2O[endoplasmic reticulum] + KLMA_30164_GPI_G6 [endoplasmic reticulum] | several | - | - | -
KLMA_30164_GPI_G6_ERNG_NG_OSTC_complex ER N-glycosylation | 2 Glucose(3)Mannose(9)GlucoseNAc(2)-PP-dolichol [endoplasmic reticulum] + KLMA_30164_GPI_G6 [endoplasmic reticulum] => 2 dolichyl phosphate[endoplasmic reticulum] + KLMA_30164_GPI_G6_G3M9 [endoplasmic reticulum] | several | - | - | -
KLMA_30164_GPI_G6_ERNG_FLI_NG_Cwh41p_complex ER Glycan trimming I | 2 H2O[endoplasmic reticulum] + KLMA_30164_GPI_G6_G3M9 [endoplasmic reticulum] => 2 D-glucose[endoplasmic reticulum] + KLMA_30164_GPI_G6_G2M9 [endoplasmic reticulum] | several | - | - | -
KLMA_30164_GPI_G6_ERNG_FLII_NG_Rot2p_complex ER Glycan trimming II | 2 H2O[endoplasmic reticulum] + KLMA_30164_GPI_G6_G2M9 [endoplasmic reticulum] => 2 D-glucose[endoplasmic reticulum] + KLMA_30164_GPI_G6_G1M9 [endoplasmic reticulum] | several | - | - | -
KLMA_30164_GPI_G6_ERNG_FLIII_NG_Rot2p_complex ER Glycan trimming III | 2 H2O[endoplasmic reticulum] + KLMA_30164_GPI_G6_G1M9 [endoplasmic reticulum] => 2 D-glucose[endoplasmic reticulum] + KLMA_30164_GPI_G6_M9 [endoplasmic reticulum] | several | - | - | -
KLMA_30164_GPI_G6_ERNG_FLIV_NG_Mns1p_complex ER demanosylation I | 2 H2O[endoplasmic reticulum] + KLMA_30164_GPI_G6_M9 [endoplasmic reticulum] => 2 D-mannose [endoplasmic reticulum] + KLMA_30164_GPI_G6_M8 [endoplasmic reticulum] | several | - | - | -
KLMA_30164_GPI_G6_M8_COPII_GPI_ERGL1C_sec_Sec12p_Sar1p_Sec23p_Sec24p_Emp24p_Erp1p_Erp2p_Erv25p_Bos1p_Bet1p_complex Pre budding complex forming for GPI-anchored proteins | H2O[endoplasmic reticulum] + GTP [endoplasmic reticulum] + KLMA_30164_GPI_G6_M8 [endoplasmic reticulum] => H+[endoplasmic reticulum] + GDP [endoplasmic reticulum] + phosphate [endoplasmic reticulum] + KLMA_30164_GPI_G6_M8_GPI_G1_COP [endoplasmic reticulum] | several | - | - | -
KLMA_30164_GPI_G6_M8_COPII_GPI_ERGLB_Sec13p_Sec31p_Sec16p_Sed4p_Sec5p_Sec17p COPII formation | KLMA_30164_GPI_G6_M8_GPI_G1_COP [endoplasmic reticulum] => KLMA 30164 GPI G6 M8 GPI G2 COP [cytoplasm] | several | - | - | -
KLMA_30164_GPI_G6_M8_COPII_GPI_ERGLB_Ypt1p_Uso1p_bug1p_Bet3p_Bet5p_Trs20p_Trs23p_Trs31p_Trs33p COPII fusion | H2O [cytoplasm] + GTP [cytoplasm] + KLMA 30164 GPI G6 M8 GPI G2 COP [cytoplasm] => H+ [cytoplasm] + phosphate [cytoplasm] + GDP [cytoplasm] + KLMA 30164 GPI G6 M8[Golgi] [Golgi] | several | - | - | -
KLMA 30164 GPI G6 M9 ERAD misfold sec Kar2p complex | 11 H2O[endoplasmic reticulum] + 11 ATP [endoplasmic reticulum] + KLMA_30164_GPI_G6_M9 [endoplasmic reticulum] => 11 H+[endoplasmic reticulum] + 11 phosphate [endoplasmic reticulum] + 11 ADP [endoplasmic reticulum] + KLMA_30164_GPI_G6_M9_misf [endoplasmic reticulum] | several | - | - | -
KLMA 20085 GPI G6 M9 cycle accumulation sec acc kar2p complex | 50 H2O[endoplasmic reticulum] + 50 ATP [endoplasmic reticulum] + KLMA_20085_GPI_G6_M9_misf2 [endoplasmic reticulum] => 50 H+[endoplasmic reticulum] + 50 phosphate [endoplasmic reticulum] + 50 ADP [endoplasmic reticulum] + KLMA_20085_GPI_G6_M9_misfolding_acc [endoplasmic reticulum] | several | - | - | -
KLMA 20093 ERAD misfold sec Kar2p complex | 6 H2O[endoplasmic reticulum] + 6 ATP [endoplasmic reticulum] + KLMA_20093 [endoplasmic reticulum] => 6 H+[endoplasmic reticulum] + 6 phosphate [endoplasmic reticulum] + 6 ADP [endoplasmic reticulum] + KLMA_20093_misf [endoplasmic reticulum] | several | - | - | -
KLMA 20093 cycle accumulation sec acc kar2p complex | 60 H2O[endoplasmic reticulum] + 60 ATP [endoplasmic reticulum] + KLMA_20093_misf2 [endoplasmic reticulum] => 60 H+[endoplasmic reticulum] + 60 phosphate [endoplasmic reticulum] + 60 ADP [endoplasmic reticulum] + KLMA_20093_misfolding_acc [endoplasmic reticulum] | several | - | - | -
KLMA_20093_s_COPII_normal_ERGL1A_sec_Sec12p_Sar1p_Sec23p_Sec24p_Erv29p_Bet1p_Bos1p_complex Pre budding complex forming for soluble proteins | H2O[endoplasmic reticulum] + GTP [endoplasmic reticulum] + KLMA_20093 [endoplasmic reticulum] => H+[endoplasmic reticulum] + GDP [endoplasmic reticulum] + phosphate [endoplasmic reticulum] + KLMA_20093_COP_coated [endoplasmic reticulum] | several | - | - | -
KLMA_20093_COPII_common_ERGLA_Sec12p_Sar1p_Sec23p_Sec24p_Erv29p COPII formation | KLMA_20093_COP_coated [endoplasmic reticulum] => KLMA 20093 COP coated [cytoplasm] | several | - | - | -
KLMA_20093_COPII_common_ERGLA_Ypt1p_Uso1p_bug1p_Bet3p_Bet5p_Trs20p_Trs23p_Trs31p_Trs33p COPII fusion | H2O [cytoplasm] + GTP [cytoplasm] + KLMA 20093 COP coated [cytoplasm] => H+ [cytoplasm] + phosphate [cytoplasm] + GDP [cytoplasm] + KLMA_20093[Golgi] [Golgi] | several | - | - | -
KLMA 20099 ERAD misfold sec Kar2p complex | 7 H2O[endoplasmic reticulum] + 7 ATP [endoplasmic reticulum] + KLMA_20099 [endoplasmic reticulum] => 7 H+[endoplasmic reticulum] + 7 phosphate [endoplasmic reticulum] + 7 ADP [endoplasmic reticulum] + KLMA_20099_misf [endoplasmic reticulum] | several | - | - | -
KLMA 20099 cycle accumulation sec acc kar2p complex | 70 H2O[endoplasmic reticulum] + 70 ATP [endoplasmic reticulum] + KLMA_20099_misf2 [endoplasmic reticulum] => 70 H+[endoplasmic reticulum] + 70 phosphate [endoplasmic reticulum] + 70 ADP [endoplasmic reticulum] + KLMA_20099_misfolding_acc [endoplasmic reticulum] | several | - | - | -

Subsystem: Transport